Glycerophospholipid metabolism in Homo sapiens (part 1 of 2)
Subsystem of Treg_SpecificModel_matlab (HelikarLab/COMO), a genome-scale metabolic model of Homo sapiens. It holds 134 reactions and 98 genes.

1. Acetylcholinesterase (ACHEe), EC 3.1.1.7
   Acetylcholine + Water -> Acetate + Choline + Proton  (extracellular)
   Genes: ACHE

2. 1-Acylglycerol-3-Phosphate O-Acyltransferase 1 (C18:2) (AGPAT4)
   Lysophosphatidic Acid + Linoleic Coenzyme A -> Coenzyme A + Phosphatidate  (cytoplasm)
   Note: taken from RBC model

3. Formation of O-Arachidonoyl Ethanolamine (ARACHETH), EC 3.1.2.2
   Water + 1-Arachidonoyl-Sn-Glycero-3-Phosphoethanolamine -> O-Arachidonoyl Ethanolamine + Proton + Phosphatidate  (extracellular)
   Genes: PLD1 or PLD2
   Note: Endocannabinoids (endogenous ligands of cannabinoid receptors) exert diverse physiological and pathophysiological functions in animal tissues. N-Arachidonoylethanolamine (anandamide) and 2-arachidonoylglycerol (2-AG) are two representative endocannabinoids. Both the compounds are arachidonic acid-containing lipid molecules generated from membrane glycerophospholipids, but their biosynthetic pathways are totally different. Anandamide is principally formed together with other N-acylethanolamines (NAEs) in a two-step pathway, which is composed of Ca(2+)-dependent N-acyltransferase and N-acylphosp

4. Phosphatidylinositol synthase (Homo sapiens) (CDIPTr), EC 2.7.8.11
   Cytidine-5'-Diphosphate-Diacylglycerol + Myo-Inositol <-> Cytidine 5'-Monophosphate + Proton + 1-Phosphatidyl-1D-Myo-Inositol  (cytoplasm)
   Genes: CDIPT
   Note: NJ - reversibility of enzyme found in lit by NCD

5. Formation of Myelin Sheath (MYELIN_HSSYN)
   Cholesterol + 1-Phosphatidyl-1D-Myo-Inositol + Phosphatidylcholine + Phosphatidylethanolamine + Phosphatidylserine + Sulfatide Galactocerebroside + Sphingomyelin -> Myelin Sheath  (cytoplasm)

6. Formation of 1-Arachidonoylglycerophosphoinositol by Phospholipase A2 (PAILAR_HSPLA2), EC 3.1.1.4
   Water + 1-Phosphatidyl-1D-Myo-Inositol -> R Total 2 Position + Proton + 1-Arachidonoylglycerophosphoinositol  (cytoplasm)
   Genes: PLA2G6 or PLA2G2A or PLA2G3 or PLA2G4A or PLA2G12A or PLA2G5 or PLA2G2F or PLA2G4B or PLA2G4E
   Note: Phosphatidylinositol hydrolysis by phospholipase A2 and C activities in human peripheral blood neutrophils.

7. Formation of 1-Palmitoylglycerophosphoinositol by Phospholipase A2 (PAILPALM_HSPLA2), EC 3.1.1.4
   Water + 1-Phosphatidyl-1D-Myo-Inositol -> R Total 2 Position + Proton + 1-Palmitoylglycerophosphoinositol  (cytoplasm)
   Genes: PLA2G6 or PLA2G2A or PLA2G3 or PLA2G4A or PLA2G12A or PLA2G5 or PLA2G2F or PLA2G4B or PLA2G4E
   Note: Phosphatidylinositol hydrolysis by phospholipase A2 and C activities in human peripheral blood neutrophils.

8. Phosphatidylinositol 4-kinase (PIK4), EC 2.7.1.67
   Adenosine Triphosphate + 1-Phosphatidyl-1D-Myo-Inositol -> Adenosine Diphosphate + Proton + 1-Phosphatidyl-1D-Myo-Inositol 4-Phosphate  (cytoplasm)
   Genes: PI4KB or PI4K2A or PI4KA

9. Phosphatidylinositol 4-phosphate 5-kinase (PI4P5K), EC 2.7.1.68
   Adenosine Triphosphate + 1-Phosphatidyl-1D-Myo-Inositol 4-Phosphate -> Adenosine Diphosphate + Proton + Phosphatidylinositol 4,5-Bisphosphate  (cytoplasm)
   Genes: PIKFYVE or PIP4K2B or PIP4K2C or PIP5K1A or PIP5K1C or PIP5K1B or PIP4K2A
   Note: Notice that contrary to some standards in texts, KEGG, etc, the Rtotal group accounts for the whole fatty acyl CoA (so the CHO only accounts for the core backbone), manner in which Rtotal was produced accounts for O and H balances. Formation of the Rtotal group (rxn flux)accounted for mass balance for CoA NJ changed EC from 2.7.1.149 (pail5p) to 2.7.1.68 (pail4p) - NCD

10. Diacylglycerol phosphate kinase (homo sapiens) (DAGKn_hs), EC 2.7.1.107
   Adenosine Triphosphate + Diglyceride -> Adenosine Diphosphate + Proton + Phosphatidate  (nucleus)
   Genes: DGKZ or DGKI

11. Formation of C12:0-Ethanolamide (DIDECAETH)
   Water + 1-Didecanoylglycerophosphoethanolamine (C12:0 Pe) -> C12:0-Ethanolamide, Didecanoyl Ethanolamide + Phosphatidate  (extracellular)
   Genes: PLD1 or PLD2
   Note: Endocannabinoids (endogenous ligands of cannabinoid receptors) exert diverse physiological and pathophysiological functions in animal tissues. N-Arachidonoylethanolamine (anandamide) and 2-arachidonoylglycerol (2-AG) are two representative endocannabinoids. Both the compounds are arachidonic acid-containing lipid molecules generated from membrane glycerophospholipids, but their biosynthetic pathways are totally different. Anandamide is principally formed together with other N-acylethanolamines (NAEs) in a two-step pathway, which is composed of Ca(2+)-dependent N-acyltransferase and N-acylphosp

12. Formation of Dihomo-Gamma-Linolenoyl Ethanolamide (DIHOLINETH)
   Water + 1-Dihomo-Linolenoylglycerophosphoethanolamine (20:3, Delta 8, 11, 14) -> Dihomo-Gamma-Linolenoyl Ethanolamide + Phosphatidate  (extracellular)
   Genes: PLD1 or PLD2
   Note: Endocannabinoids (endogenous ligands of cannabinoid receptors) exert diverse physiological and pathophysiological functions in animal tissues. N-Arachidonoylethanolamine (anandamide) and 2-arachidonoylglycerol (2-AG) are two representative endocannabinoids. Both the compounds are arachidonic acid-containing lipid molecules generated from membrane glycerophospholipids, but their biosynthetic pathways are totally different. Anandamide is principally formed together with other N-acylethanolamines (NAEs) in a two-step pathway, which is composed of Ca(2+)-dependent N-acyltransferase and N-acylphosp

13. Formation of Docosahexaenoyl Ethanolamide (DOCOHEXETHc)
   Water + 1-Docosahexenoylglyceroethanolamine (Delta 4, 7, 10, 13, 16, 19), Lpe (22:6) -> Docosahexaenoyl Ethanolamide + Phosphatidate  (extracellular)
   Genes: PLD1 or PLD2
   Note: Endocannabinoids (endogenous ligands of cannabinoid receptors) exert diverse physiological and pathophysiological functions in animal tissues. N-Arachidonoylethanolamine (anandamide) and 2-arachidonoylglycerol (2-AG) are two representative endocannabinoids. Both the compounds are arachidonic acid-containing lipid molecules generated from membrane glycerophospholipids, but their biosynthetic pathways are totally different. Anandamide is principally formed together with other N-acylethanolamines (NAEs) in a two-step pathway, which is composed of Ca(2+)-dependent N-acyltransferase and N-acylphosp

14. Formation of Docosatetraenoyl Ethanolamide (22:4, Delta 7, 10, 13, 16) (DOCTETETH)
   Water + 1-Docosatetraenoyglycerophosphoethanolamine (22:4, Delta 7, 10, 13, 16) -> Docosatetraenoyl Ethanolamide (22:4, Delta 7, 10, 13, 16) + Phosphatidate  (extracellular)
   Genes: PLD1 or PLD2
   Note: Endocannabinoids (endogenous ligands of cannabinoid receptors) exert diverse physiological and pathophysiological functions in animal tissues. N-Arachidonoylethanolamine (anandamide) and 2-arachidonoylglycerol (2-AG) are two representative endocannabinoids. Both the compounds are arachidonic acid-containing lipid molecules generated from membrane glycerophospholipids, but their biosynthetic pathways are totally different. Anandamide is principally formed together with other N-acylethanolamines (NAEs) in a two-step pathway, which is composed of Ca(2+)-dependent N-acyltransferase and N-acylphosp

15. Formation of Heptadecanoyl Thanolamide (C17:0) (HEPDECETH)
   Water + 1-Pentadecanoylglycerophosphoethanolamine (C15:0 Pe) -> Heptadecanoyl Thanolamide (C17:0) + Phosphatidate  (extracellular)
   Genes: PLD1 or PLD2
   Note: Endocannabinoids (endogenous ligands of cannabinoid receptors) exert diverse physiological and pathophysiological functions in animal tissues. N-Arachidonoylethanolamine (anandamide) and 2-arachidonoylglycerol (2-AG) are two representative endocannabinoids. Both the compounds are arachidonic acid-containing lipid molecules generated from membrane glycerophospholipids, but their biosynthetic pathways are totally different. Anandamide is principally formed together with other N-acylethanolamines (NAEs) in a two-step pathway, which is composed of Ca(2+)-dependent N-acyltransferase and N-acylphosp

16. Formation of C16:1-Ethanolamide (HEXDECEETH)
   Water + 1-Hexadecenoylglycerophosphoethanolamine (C16:1 Pe, Delta 9) -> Hexadecenoyl Ethanolamide, C16:1-Ethanolamide (Delta 9) + Phosphatidate  (extracellular)
   Genes: PLD1 or PLD2
   Note: Endocannabinoids (endogenous ligands of cannabinoid receptors) exert diverse physiological and pathophysiological functions in animal tissues. N-Arachidonoylethanolamine (anandamide) and 2-arachidonoylglycerol (2-AG) are two representative endocannabinoids. Both the compounds are arachidonic acid-containing lipid molecules generated from membrane glycerophospholipids, but their biosynthetic pathways are totally different. Anandamide is principally formed together with other N-acylethanolamines (NAEs) in a two-step pathway, which is composed of Ca(2+)-dependent N-acyltransferase and N-acylphosp

17. Lipoprotein Lipase (HMR_0002), EC 3.1.1.34
   Tags-Chylomicron-Pool + Water -> 1,2-Diacylglycerol-Chylomicron-Pool + Fatty-Acid-Chylomicron-Pool  (extracellular)
   Genes: LPL

18. Triacylglycerol Lipase (HMR_0003), EC 3.1.1.3
   1,2-Diacylglycerol-Chylomicron-Pool + Water -> Monoacylglycerol-Chylomicron-Pool + Fatty-Acid-Chylomicron-Pool  (extracellular)
   Genes: PNPLA4 or LIPE or PNPLA3 or LIPG or AADAC or DAGLA or DAGLB or PNLIPRP2 or LIPC or CEL or PNLIP or PNPLA2 or LIPF or PNLIPRP1 or PNLIPRP3

19. CDP-Diacylglycerol-Glycerol-3-Phosphate 3-Phosphatidyltransferase (HMR_0582), EC 2.7.8.5
   Cytidine-5'-Diphosphate-Diacylglycerol + Glycerol 3-Phosphate -> Cytidine 5'-Monophosphate + Proton + Phosphatidyl Glycerol Phosphate  (mitochondrion)
   Genes: PGS1

20. Transport of Phosphatidyl Glycerol Phosphate, Mitochondrial (PGPP_hsc), EC 3.2.1.18
   Water + Phosphatidyl Glycerol Phosphate -> Phosphatidylglycerol + Orthophosphate  (mitochondrion)
   Note: taken from adipocyte model

21. 1-Acylglycerol-3-Phosphate O-Acyltransferase (HMR_0593), EC 2.3.1.51
   1-Acylglycerol-3P-Ld-Sm-Pool + Acyl Coenzyme A-Ld-Sm-Pool -> Phosphatidate-Ld-Sm-Pool + Coenzyme A  (cytoplasm)
   Genes: ABHD5 or AGPAT4 or MBOAT2 or AGPAT5 or AGPAT3 or AGPAT2 or MBOAT1 or LCLAT1 or AGPAT1

22. Phosphatidate Phosphatase (HMR_0601), EC 3.1.3.4
   Phosphatidate-Ld-Sm-Pool + Water -> 1,2-Diacylglycerol-Ld-Sm-Pool + Orthophosphate  (cytoplasm)
   Genes: PLPP1 or LPIN2 or PLPPR2 or PLPPR4 or PLPPR3 or LPIN3 or LPIN1 or PLPP2 or PLPP5 or PLPP3 or PLPP4

23. Triacylglycerol Lipase (HMR_0672), EC 3.1.1.3
   1,2-Diacylglycerol-Ld-Sm-Pool + Water -> Fatty-Acid-Ld-Sm-Pool + 1-Acylglycerol-Ld-Sm-Pool  (cytoplasm)
   Genes: PNPLA4 or LIPE or PNPLA3 or LIPG or AADAC or DAGLA or DAGLB or PNLIPRP2 or LIPC or CEL or PNLIP or PNPLA2 or LIPF or PNLIPRP1 or PNLIPRP3

24. Acetylcholinesterase (HMR_0641), EC 3.1.1.7, 3.1.1.8
   Acetylcholine + Water -> Acetate + Choline + Proton  (cytoplasm)
   Genes: ACHE or BCHE

25. Choline kinase (CHOLK), EC 2.7.1.32
   Adenosine Triphosphate + Choline -> Adenosine Diphosphate + Choline Phosphate + Proton  (cytoplasm)
   Genes: CHKB or CHKA

26. Choline phosphate cytididyltransferase (CHLPCTD), EC 2.7.7.15
   Choline Phosphate + Cytidine-5'-Triphosphate + Proton -> Cytidine-5'-Diphosphatecholine + Diphosphate  (cytoplasm)
   Genes: PCYT1A or PCYT1B

27. Choline phosphotransferase (CEPTC), EC 2.7.8.11
   Cytidine-5'-Diphosphatecholine + Diglyceride -> Cytidine 5'-Monophosphate + Proton + Phosphatidylcholine  (cytoplasm)
   Genes: CEPT1 or CHPT1

28. Phospholipase D (HMR_0629), EC 3.1.4.4
   Water + Phosphatidylcholine -> Phosphatidate-Ld-Pc-Pool + Choline + Proton  (cytoplasm)
   Genes: PLD1 or PLD3 or PLD2 or PLD4 or PLD6

29. Phosphatidate Phosphatase (HMR_0597), EC 3.1.3.4
   Phosphatidate-Ld-Pc-Pool + Water -> 1,2-Diacylglycerol-Ld-Pc-Pool + Orthophosphate  (cytoplasm)
   Genes: PLPP1 or LPIN2 or PLPPR2 or PLPPR4 or PLPPR3 or LPIN3 or LPIN1 or PLPP2 or PLPP5 or PLPP3 or PLPP4

30. Diacylglycerol Cholinephosphotransferase (HMR_0625), EC 2.7.8.2
   1,2-Diacylglycerol-Ld-Pc-Pool + Cytidine-5'-Diphosphatecholine -> Cytidine 5'-Monophosphate + Proton + Phosphatidylcholine  (cytoplasm)
   Genes: CHPT1 or CEPT1

31. Formation of 2-Linoleoylglycerophosphocholine by Phospholipase A2 (PCHOL2LINL_HSPLA2), EC 3.1.1.4
   Water + Phosphatidylcholine -> R Total 2 Position + Proton + 2-Linoleoylglycerophosphocholine  (cytoplasm)
   Genes: PLA2G6 or PLA2G2A or PLA2G3 or PLA2G4A or PLA2G12A or PLA2G5 or PLA2G2F or PLA2G4B or PLA2G4E
   Note: Lysophopshatidyl-choline (LPC) is derived from polar surface phosphatidylcholine (PC) of lipoproteins or from cell membrane-derived PC as a result of phospholipase A2 (PLA2) [8,9]. There is also a phospholipase A1 (PLA1), which is able to cleave the sn-1 ester bond [10]. Appreciable amounts of LPC are either formed in plasma by endothelial lipase [10] or by lecithin-cholesterol acyltransferase (LCAT) secreted from the liver to catalyse the transfer of fatty acids, preferentially linoleate which is in sn-2 position of phosphatidylcholine, to free cholesterol in plasma for the formation of chole

32. Formation of 2-Oleoylglycerophosphocholine by Phospholipase A2 (PCHOL2OLE_HSPLA2), EC 3.1.1.4
   Water + Phosphatidylcholine -> R Total 2 Position + Proton + 2-Oleoylglycerophosphocholine  (cytoplasm)
   Genes: PLA2G6 or PLA2G2A or PLA2G3 or PLA2G4A or PLA2G12A or PLA2G5 or PLA2G2F or PLA2G4B or PLA2G4E
   Note: Lysophopshatidyl-choline (LPC) is derived from polar surface phosphatidylcholine (PC) of lipoproteins or from cell membrane-derived PC as a result of phospholipase A2 (PLA2) [8,9]. There is also a phospholipase A1 (PLA1), which is able to cleave the sn-1 ester bond [10]. Appreciable amounts of LPC are either formed in plasma by endothelial lipase [10] or by lecithin-cholesterol acyltransferase (LCAT) secreted from the liver to catalyse the transfer of fatty acids, preferentially linoleate which is in sn-2 position of phosphatidylcholine, to free cholesterol in plasma for the formation of chole

33. Formation of 2-Palmitoylglycerophosphocholine by Phospholipase A2 (PCHOL2PALM_HSPLA2), EC 3.1.1.4
   Water + Phosphatidylcholine -> R Total 2 Position + Proton + 2-Palmitoylglycerophosphocholine  (cytoplasm)
   Genes: PLA2G6 or PLA2G2A or PLA2G3 or PLA2G4A or PLA2G12A or PLA2G5 or PLA2G2F or PLA2G4B or PLA2G4E
   Note: Lysophopshatidyl-choline (LPC) is derived from polar surface phosphatidylcholine (PC) of lipoproteins or from cell membrane-derived PC as a result of phospholipase A2 (PLA2) [8,9]. There is also a phospholipase A1 (PLA1), which is able to cleave the sn-1 ester bond [10]. Appreciable amounts of LPC are either formed in plasma by endothelial lipase [10] or by lecithin-cholesterol acyltransferase (LCAT) secreted from the liver to catalyse the transfer of fatty acids, preferentially linoleate which is in sn-2 position of phosphatidylcholine, to free cholesterol in plasma for the formation of chole

34. Formation of 2-Stearoylglycerophosphocholine by Phospholipase A2 (PCHOL2STE_HSPLA2), EC 3.1.1.4
   Water + Phosphatidylcholine -> R Total 2 Position + Proton + 2-Stearoylglycerophosphocholine  (cytoplasm)
   Genes: PLA2G6 or PLA2G2A or PLA2G3 or PLA2G4A or PLA2G12A or PLA2G5 or PLA2G2F or PLA2G4B or PLA2G4E
   Note: Lysophopshatidyl-choline (LPC) is derived from polar surface phosphatidylcholine (PC) of lipoproteins or from cell membrane-derived PC as a result of phospholipase A2 (PLA2) [8,9]. There is also a phospholipase A1 (PLA1), which is able to cleave the sn-1 ester bond [10]. Appreciable amounts of LPC are either formed in plasma by endothelial lipase [10] or by lecithin-cholesterol acyltransferase (LCAT) secreted from the liver to catalyse the transfer of fatty acids, preferentially linoleate which is in sn-2 position of phosphatidylcholine, to free cholesterol in plasma for the formation of chole

35. Formation of 1-Arachidonoyl-Glycero-3-Phosphocholine by Phospholipase A2 (PCHOLAR_HSPLA2), EC 3.1.1.4
   Water + Phosphatidylcholine -> R Total 2 Position + Proton + 1-Arachidonoyl-Glycero-3-Phosphocholine  (cytoplasm)
   Genes: PLA2G6 or PLA2G2A or PLA2G3 or PLA2G4A or PLA2G12A or PLA2G5 or PLA2G2F or PLA2G4B or PLA2G4E
   Note: Lysophopshatidyl-choline (LPC) is derived from polar surface phosphatidylcholine (PC) of lipoproteins or from cell membrane-derived PC as a result of phospholipase A2 (PLA2) [8,9]. There is also a phospholipase A1 (PLA1), which is able to cleave the sn-1 ester bond [10]. Appreciable amounts of LPC are either formed in plasma by endothelial lipase [10] or by lecithin-cholesterol acyltransferase (LCAT) secreted from the liver to catalyse the transfer of fatty acids, preferentially linoleate which is in sn-2 position of phosphatidylcholine, to free cholesterol in plasma for the formation of chole

36. Formation of 1-Eicosadienoylglycerophosphocholine (Delta 11, 14) by Phospholipase A2 (PCHOLDEIC_HSPLA2), EC 3.1.1.4
   Water + Phosphatidylcholine -> R Total 2 Position + Proton + 1-Eicosadienoylglycerophosphocholine (Delta 11,14)  (cytoplasm)
   Genes: PLA2G6 or PLA2G2A or PLA2G3 or PLA2G4A or PLA2G12A or PLA2G5 or PLA2G2F or PLA2G4B or PLA2G4E
   Note: Lysophopshatidyl-choline (LPC) is derived from polar surface phosphatidylcholine (PC) of lipoproteins or from cell membrane-derived PC as a result of phospholipase A2 (PLA2) [8,9]. There is also a phospholipase A1 (PLA1), which is able to cleave the sn-1 ester bond [10]. Appreciable amounts of LPC are either formed in plasma by endothelial lipase [10] or by lecithin-cholesterol acyltransferase (LCAT) secreted from the liver to catalyse the transfer of fatty acids, preferentially linoleate which is in sn-2 position of phosphatidylcholine, to free cholesterol in plasma for the formation of chole

37. Formation of 1-Eicosatrienoylglycerophosphocholine (Delta 11, 14, 17) by Phospholipase A2 (PCHOLDET_HSPLA2), EC 3.1.1.4
   Water + Phosphatidylcholine -> R Total 2 Position + Proton + 1-Eicosatrienoylglycerophosphocholine (Delta 11, 14, 17)  (cytoplasm)
   Genes: PLA2G6 or PLA2G2A or PLA2G3 or PLA2G4A or PLA2G12A or PLA2G5 or PLA2G2F or PLA2G4B or PLA2G4E
   Note: Lysophopshatidyl-choline (LPC) is derived from polar surface phosphatidylcholine (PC) of lipoproteins or from cell membrane-derived PC as a result of phospholipase A2 (PLA2) [8,9]. There is also a phospholipase A1 (PLA1), which is able to cleave the sn-1 ester bond [10]. Appreciable amounts of LPC are either formed in plasma by endothelial lipase [10] or by lecithin-cholesterol acyltransferase (LCAT) secreted from the liver to catalyse the transfer of fatty acids, preferentially linoleate which is in sn-2 position of phosphatidylcholine, to free cholesterol in plasma for the formation of chole

38. Formation of 1-Docosahexaenoylglycerophosphocholine by Phospholipase A2 (PCHOLDOC_HSPLA2), EC 3.1.1.4
   Water + Phosphatidylcholine -> R Total 2 Position + Proton + 1-Docosahexaenoylglycerophosphocholine  (cytoplasm)
   Genes: PLA2G6 or PLA2G2A or PLA2G3 or PLA2G4A or PLA2G12A or PLA2G5 or PLA2G2F or PLA2G4B or PLA2G4E
   Note: Lysophopshatidyl-choline (LPC) is derived from polar surface phosphatidylcholine (PC) of lipoproteins or from cell membrane-derived PC as a result of phospholipase A2 (PLA2) [8,9]. There is also a phospholipase A1 (PLA1), which is able to cleave the sn-1 ester bond [10]. Appreciable amounts of LPC are either formed in plasma by endothelial lipase [10] or by lecithin-cholesterol acyltransferase (LCAT) secreted from the liver to catalyse the transfer of fatty acids, preferentially linoleate which is in sn-2 position of phosphatidylcholine, to free cholesterol in plasma for the formation of chole

39. Formation of 1-Heptadecanoylglycerophosphocholine by Phospholipase A2 (PCHOLHEP_HSPLA2), EC 3.1.1.4
   Water + Phosphatidylcholine -> R Total 2 Position + Proton + 1-Heptadecanoylglycerophosphocholine  (cytoplasm)
   Genes: PLA2G6 or PLA2G2A or PLA2G3 or PLA2G4A or PLA2G12A or PLA2G5 or PLA2G2F or PLA2G4B or PLA2G4E
   Note: Lysophopshatidyl-choline (LPC) is derived from polar surface phosphatidylcholine (PC) of lipoproteins or from cell membrane-derived PC as a result of phospholipase A2 (PLA2) [8,9]. There is also a phospholipase A1 (PLA1), which is able to cleave the sn-1 ester bond [10]. Appreciable amounts of LPC are either formed in plasma by endothelial lipase [10] or by lecithin-cholesterol acyltransferase (LCAT) secreted from the liver to catalyse the transfer of fatty acids, preferentially linoleate which is in sn-2 position of phosphatidylcholine, to free cholesterol in plasma for the formation of chole

40. Formation of 1-Linoleoylglycerophosphocholine (Delta 9, 12) by Phospholipase A2 (PCHOLLINL_HSPLA2), EC 3.1.1.4
   Water + Phosphatidylcholine -> R Total 2 Position + Proton + 1-Linoleoylglycerophosphocholine (Delta 9,12)  (cytoplasm)
   Genes: PLA2G6 or PLA2G2A or PLA2G3 or PLA2G4A or PLA2G12A or PLA2G5 or PLA2G2F or PLA2G4B or PLA2G4E
   Note: Lysophopshatidyl-choline (LPC) is derived from polar surface phosphatidylcholine (PC) of lipoproteins or from cell membrane-derived PC as a result of phospholipase A2 (PLA2) [8,9]. There is also a phospholipase A1 (PLA1), which is able to cleave the sn-1 ester bond [10]. Appreciable amounts of LPC are either formed in plasma by endothelial lipase [10] or by lecithin-cholesterol acyltransferase (LCAT) secreted from the liver to catalyse the transfer of fatty acids, preferentially linoleate which is in sn-2 position of phosphatidylcholine, to free cholesterol in plasma for the formation of chole

41. Formation of 1-Myristoylglycerophosphocholine by Phospholipase A2 (PCHOLMYR_HSPLA2), EC 3.1.1.4
   Water + Phosphatidylcholine -> R Total 2 Position + Proton + 1-Myristoylglycerophosphocholine  (cytoplasm)
   Genes: PLA2G6 or PLA2G2A or PLA2G3 or PLA2G4A or PLA2G12A or PLA2G5 or PLA2G2F or PLA2G4B or PLA2G4E
   Note: Lysophopshatidyl-choline (LPC) is derived from polar surface phosphatidylcholine (PC) of lipoproteins or from cell membrane-derived PC as a result of phospholipase A2 (PLA2) [8,9]. There is also a phospholipase A1 (PLA1), which is able to cleave the sn-1 ester bond [10]. Appreciable amounts of LPC are either formed in plasma by endothelial lipase [10] or by lecithin-cholesterol acyltransferase (LCAT) secreted from the liver to catalyse the transfer of fatty acids, preferentially linoleate which is in sn-2 position of phosphatidylcholine, to free cholesterol in plasma for the formation of chole

42. Formation of 1-Pentadecanoylglycerophosphocholine, Sn1-Lpc (15:0) by Phospholipase A2 (PCHOLN15_HSPLA2), EC 3.1.1.4
   Water + Phosphatidylcholine -> R Total 2 Position + Proton + 1-Pentadecanoylglycerophosphocholine, Sn1-Lpc (15:0)  (cytoplasm)
   Genes: PLA2G6 or PLA2G2A or PLA2G3 or PLA2G4A or PLA2G12A or PLA2G5 or PLA2G2F or PLA2G4B or PLA2G4E
   Note: Lysophopshatidyl-choline (LPC) is derived from polar surface phosphatidylcholine (PC) of lipoproteins or from cell membrane-derived PC as a result of phospholipase A2 (PLA2) [8,9]. There is also a phospholipase A1 (PLA1), which is able to cleave the sn-1 ester bond [10]. Appreciable amounts of LPC are either formed in plasma by endothelial lipase [10] or by lecithin-cholesterol acyltransferase (LCAT) secreted from the liver to catalyse the transfer of fatty acids, preferentially linoleate which is in sn-2 position of phosphatidylcholine, to free cholesterol in plasma for the formation of chole

43. Formation of 1-Octadeca-Trienoylglycerophosphocholine, Sn1-Lpc (18:3, Delta 9, 12, 15) by Phospholipase A2 (PCHOLN183_HSPLA2), EC 3.1.1.4
   Water + Phosphatidylcholine -> R Total 2 Position + Proton + 1-Octadeca-Trienoylglycerophosphocholine, Sn1-Lpc (18:3, Delta 9, 12, 15)  (cytoplasm)
   Genes: PLA2G6 or PLA2G2A or PLA2G3 or PLA2G4A or PLA2G12A or PLA2G5 or PLA2G2F or PLA2G4B or PLA2G4E
   Note: Lysophopshatidyl-choline (LPC) is derived from polar surface phosphatidylcholine (PC) of lipoproteins or from cell membrane-derived PC as a result of phospholipase A2 (PLA2) [8,9]. There is also a phospholipase A1 (PLA1), which is able to cleave the sn-1 ester bond [10]. Appreciable amounts of LPC are either formed in plasma by endothelial lipase [10] or by lecithin-cholesterol acyltransferase (LCAT) secreted from the liver to catalyse the transfer of fatty acids, preferentially linoleate which is in sn-2 position of phosphatidylcholine, to free cholesterol in plasma for the formation of chole

44. Formation of 1-Octadeca-Trienoylglycerophosphocholine, Sn1-Lpc (18:3, Delta 6, 9, 12) by Phospholipase A2 (PCHOLN1836_HSPLA2), EC 3.1.1.4
   Water + Phosphatidylcholine -> R Total 2 Position + Proton + 1-Octadeca-Trienoylglycerophosphocholine, Sn1-Lpc (18:3, Delta 6, 9, 12)  (cytoplasm)
   Genes: PLA2G6 or PLA2G2A or PLA2G3 or PLA2G4A or PLA2G12A or PLA2G5 or PLA2G2F or PLA2G4B or PLA2G4E
   Note: Lysophopshatidyl-choline (LPC) is derived from polar surface phosphatidylcholine (PC) of lipoproteins or from cell membrane-derived PC as a result of phospholipase A2 (PLA2) [8,9]. There is also a phospholipase A1 (PLA1), which is able to cleave the sn-1 ester bond [10]. Appreciable amounts of LPC are either formed in plasma by endothelial lipase [10] or by lecithin-cholesterol acyltransferase (LCAT) secreted from the liver to catalyse the transfer of fatty acids, preferentially linoleate which is in sn-2 position of phosphatidylcholine, to free cholesterol in plasma for the formation of chole

45. Formation of 1-NoNADecanoylglycerophosphocholine, Sn1-Lpc (19:0) by Phospholipase A2 (PCHOLN19_HSPLA2), EC 3.1.1.4
   Water + Phosphatidylcholine -> R Total 2 Position + Proton + 1-Nonadecanoylglycerophosphocholine, Sn1-Lpc (19:0)  (cytoplasm)
   Genes: PLA2G6 or PLA2G2A or PLA2G3 or PLA2G4A or PLA2G12A or PLA2G5 or PLA2G2F or PLA2G4B or PLA2G4E
   Note: Lysophopshatidyl-choline (LPC) is derived from polar surface phosphatidylcholine (PC) of lipoproteins or from cell membrane-derived PC as a result of phospholipase A2 (PLA2) [8,9]. There is also a phospholipase A1 (PLA1), which is able to cleave the sn-1 ester bond [10]. Appreciable amounts of LPC are either formed in plasma by endothelial lipase [10] or by lecithin-cholesterol acyltransferase (LCAT) secreted from the liver to catalyse the transfer of fatty acids, preferentially linoleate which is in sn-2 position of phosphatidylcholine, to free cholesterol in plasma for the formation of chole

46. Formation of 1-Eicosenoylglycerophosphocholine (Delta 11) , Sn1-Lpc (20:1) by Phospholipase A2 (PCHOLN201_HSPLA2), EC 3.1.1.4
   Water + Phosphatidylcholine -> R Total 2 Position + Proton + 1-Eicosenoylglycerophosphocholine (Delta 11) ,Sn1-Lpc (20:1)  (cytoplasm)
   Genes: PLA2G6 or PLA2G2A or PLA2G3 or PLA2G4A or PLA2G12A or PLA2G5 or PLA2G2F or PLA2G4B or PLA2G4E
   Note: Lysophopshatidyl-choline (LPC) is derived from polar surface phosphatidylcholine (PC) of lipoproteins or from cell membrane-derived PC as a result of phospholipase A2 (PLA2) [8,9]. There is also a phospholipase A1 (PLA1), which is able to cleave the sn-1 ester bond [10]. Appreciable amounts of LPC are either formed in plasma by endothelial lipase [10] or by lecithin-cholesterol acyltransferase (LCAT) secreted from the liver to catalyse the transfer of fatty acids, preferentially linoleate which is in sn-2 position of phosphatidylcholine, to free cholesterol in plasma for the formation of chole

47. Formation of 1-Dihomo-Linolenoylglycerophosphocholine (20:3, Delta 8, 11, 14), Lysopc A C20:3 by Phospholipase A2 (PCHOLN203_HSPLA2), EC 3.1.1.4
   Water + Phosphatidylcholine -> R Total 2 Position + Proton + 1-Dihomo-Linolenoylglycerophosphocholine (20:3, Delta 8, 11, 14), Lysopc A C20:3  (cytoplasm)
   Genes: PLA2G6 or PLA2G2A or PLA2G3 or PLA2G4A or PLA2G12A or PLA2G5 or PLA2G2F or PLA2G4B or PLA2G4E
   Note: Lysophopshatidyl-choline (LPC) is derived from polar surface phosphatidylcholine (PC) of lipoproteins or from cell membrane-derived PC as a result of phospholipase A2 (PLA2) [8,9]. There is also a phospholipase A1 (PLA1), which is able to cleave the sn-1 ester bond [10]. Appreciable amounts of LPC are either formed in plasma by endothelial lipase [10] or by lecithin-cholesterol acyltransferase (LCAT) secreted from the liver to catalyse the transfer of fatty acids, preferentially linoleate which is in sn-2 position of phosphatidylcholine, to free cholesterol in plasma for the formation of chole

48. Formation of 1-Eicosatetraenoylglycerophosphocholine (Delta 8, 11, 14, 17), Sn1-Lpc (20:4) by Phospholipase A2 (PCHOLN204_HSPLA2), EC 3.1.1.4
   Water + Phosphatidylcholine -> R Total 2 Position + Proton + 1-Eicosatetraenoylglycerophosphocholine (Delta 8, 11, 14, 17), Sn1-Lpc (20:4)  (cytoplasm)
   Genes: PLA2G6 or PLA2G2A or PLA2G3 or PLA2G4A or PLA2G12A or PLA2G5 or PLA2G2F or PLA2G4B or PLA2G4E
   Note: Lysophopshatidyl-choline (LPC) is derived from polar surface phosphatidylcholine (PC) of lipoproteins or from cell membrane-derived PC as a result of phospholipase A2 (PLA2) [8,9]. There is also a phospholipase A1 (PLA1), which is able to cleave the sn-1 ester bond [10]. Appreciable amounts of LPC are either formed in plasma by endothelial lipase [10] or by lecithin-cholesterol acyltransferase (LCAT) secreted from the liver to catalyse the transfer of fatty acids, preferentially linoleate which is in sn-2 position of phosphatidylcholine, to free cholesterol in plasma for the formation of chole

49. Formation of 1-Eicosapentenoylglycerophosphocholine (Delta 5, 8, 11, 14, 17), Sn1-Lpc (20:5) by Phospholipase A2 (PCHOLN205_HSPLA2), EC 3.1.1.4
   Water + Phosphatidylcholine -> R Total 2 Position + Proton + 1-Eicosapentenoylglycerophosphocholine (Delta 5, 8, 11, 14, 17), Sn1-Lpc (20:5)  (cytoplasm)
   Genes: PLA2G6 or PLA2G2A or PLA2G3 or PLA2G4A or PLA2G12A or PLA2G5 or PLA2G2F or PLA2G4B or PLA2G4E
   Note: Lysophopshatidyl-choline (LPC) is derived from polar surface phosphatidylcholine (PC) of lipoproteins or from cell membrane-derived PC as a result of phospholipase A2 (PLA2) [8,9]. There is also a phospholipase A1 (PLA1), which is able to cleave the sn-1 ester bond [10]. Appreciable amounts of LPC are either formed in plasma by endothelial lipase [10] or by lecithin-cholesterol acyltransferase (LCAT) secreted from the liver to catalyse the transfer of fatty acids, preferentially linoleate which is in sn-2 position of phosphatidylcholine, to free cholesterol in plasma for the formation of chole

50. Formation of 1-Docosatetraenoylglycerophosphocholine (Delta 7, 10, 13, 16), Sn1-Lpc (22:4) by Phospholipase A2 (PCHOLN224_HSPLA2), EC 3.1.1.4
   Water + Phosphatidylcholine -> R Total 2 Position + Proton + 1-Docosatetraenoylglycerophosphocholine (Delta 7, 10, 13, 16), Sn1-Lpc (22:4)  (cytoplasm)
   Genes: PLA2G6 or PLA2G2A or PLA2G3 or PLA2G4A or PLA2G12A or PLA2G5 or PLA2G2F or PLA2G4B or PLA2G4E
   Note: Lysophopshatidyl-choline (LPC) is derived from polar surface phosphatidylcholine (PC) of lipoproteins or from cell membrane-derived PC as a result of phospholipase A2 (PLA2) [8,9]. There is also a phospholipase A1 (PLA1), which is able to cleave the sn-1 ester bond [10]. Appreciable amounts of LPC are either formed in plasma by endothelial lipase [10] or by lecithin-cholesterol acyltransferase (LCAT) secreted from the liver to catalyse the transfer of fatty acids, preferentially linoleate which is in sn-2 position of phosphatidylcholine, to free cholesterol in plasma for the formation of chole

51. Formation of 1-Docosapentenoylglycerophosphocholine (Delta 7, 10, 13, 16, 19), Sn1-Lpc (22:5)-W3 by Phospholipase A2 (PCHOLN225_HSPLA2), EC 3.1.1.4
   Water + Phosphatidylcholine -> R Total 2 Position + Proton + 1-Docosapentenoylglycerophosphocholine (Delta 7, 10, 13, 16, 19), Sn1-Lpc (22:5)-W3  (cytoplasm)
   Genes: PLA2G6 or PLA2G2A or PLA2G3 or PLA2G4A or PLA2G12A or PLA2G5 or PLA2G2F or PLA2G4B or PLA2G4E
   Note: Lysophopshatidyl-choline (LPC) is derived from polar surface phosphatidylcholine (PC) of lipoproteins or from cell membrane-derived PC as a result of phospholipase A2 (PLA2) [8,9]. There is also a phospholipase A1 (PLA1), which is able to cleave the sn-1 ester bond [10]. Appreciable amounts of LPC are either formed in plasma by endothelial lipase [10] or by lecithin-cholesterol acyltransferase (LCAT) secreted from the liver to catalyse the transfer of fatty acids, preferentially linoleate which is in sn-2 position of phosphatidylcholine, to free cholesterol in plasma for the formation of chole

52. Formation of 1-Docosapentenoylglycerophosphocholine (Delta 4, 7, 10, 13, 16), Sn1-Lpc (22:5)-W6 by Phospholipase A2 (PCHOLN2254_HSPLA2), EC 3.1.1.4
   Water + Phosphatidylcholine -> R Total 2 Position + Proton + 1-Docosapentenoylglycerophosphocholine (Delta 4, 7, 10, 13, 16), Sn1-Lpc (22:5)-W6  (cytoplasm)
   Genes: PLA2G6 or PLA2G2A or PLA2G3 or PLA2G4A or PLA2G12A or PLA2G5 or PLA2G2F or PLA2G4B or PLA2G4E
   Note: Lysophopshatidyl-choline (LPC) is derived from polar surface phosphatidylcholine (PC) of lipoproteins or from cell membrane-derived PC as a result of phospholipase A2 (PLA2) [8,9]. There is also a phospholipase A1 (PLA1), which is able to cleave the sn-1 ester bond [10]. Appreciable amounts of LPC are either formed in plasma by endothelial lipase [10] or by lecithin-cholesterol acyltransferase (LCAT) secreted from the liver to catalyse the transfer of fatty acids, preferentially linoleate which is in sn-2 position of phosphatidylcholine, to free cholesterol in plasma for the formation of chole

53. Formation of 1-Docosahexenoylglycerophosphocholine (Delta 4, 7, 10, 13, 16, 19), Sn1-Lpc (22:6) by Phospholipase A2 (PCHOLN226_HSPLA2), EC 3.1.1.4
   Water + Phosphatidylcholine -> R Total 2 Position + Proton + 1-Docosahexenoylglycerophosphocholine (Delta 4, 7, 10, 13, 16, 19), Sn1-Lpc (22:6)  (cytoplasm)
   Genes: PLA2G6 or PLA2G2A or PLA2G3 or PLA2G4A or PLA2G12A or PLA2G5 or PLA2G2F or PLA2G4B or PLA2G4E
   Note: Lysophopshatidyl-choline (LPC) is derived from polar surface phosphatidylcholine (PC) of lipoproteins or from cell membrane-derived PC as a result of phospholipase A2 (PLA2) [8,9]. There is also a phospholipase A1 (PLA1), which is able to cleave the sn-1 ester bond [10]. Appreciable amounts of LPC are either formed in plasma by endothelial lipase [10] or by lecithin-cholesterol acyltransferase (LCAT) secreted from the liver to catalyse the transfer of fatty acids, preferentially linoleate which is in sn-2 position of phosphatidylcholine, to free cholesterol in plasma for the formation of chole